Murein Biosynthesis in an organism or community that the file does not name
Subsystem of NT5021 (franciscozorrilla/melanie_screen_GEMs), a genome-scale metabolic model of an organism or community that the file does not name. It holds 13 reactions and 7 genes.
The model file names no subsystems; reactions are grouped by the subsystem or pathway that their identifiers have in BiGG, VMH, KEGG or MetaCyc, so a group may be only a fragment of its pathway.

- H2O + Two linked disacharide pentapeptide and tripeptide murein units (uncrosslinked, middle of chain) → D-Alanine + Two linked disacharide tetrapeptide and tripeptide murein units (uncrosslinked, middle of chain) in the periplasm. Murein D,D-carboxypeptidase (murein5p3p) (periplasm) (EC 3.4.16.4), encoded by NZ_AP021898_1_1597.
- H2O + Two linked disacharide tetrapeptide and tripeptide murein units (uncrosslinked, middle of chain) → D-Alanine + Two linked disacharide tripeptide murein units (uncrosslinked, middle of chain) in the periplasm. Murein L,D-carboxypeptidase (murein4p3p) (periplasm) (EC 3.4.17.13), no gene assigned.
- 2 Undecaprenyl-diphospho-N-acetylmuramoyl-(N-acetylglucosamine)-L-ala-D-glu-meso-2,6-diaminopimeloyl-D-ala-D-ala [cytosol] → 2 H+ [cytosol] + 2 Undecaprenyl diphosphate [cytosol] + Two linked disacharide pentapeptide murein units (uncrosslinked, middle of chain) [periplasm]. Murein polymerizing transglycosylase, encoded by NZ_AP021898_1_1049 or NZ_AP021898_1_1357 or NZ_AP021898_1_1777 or NZ_AP021898_1_188 or NZ_AP021898_1_2308 or (NZ_AP021898_1_1357 and NZ_AP021898_1_1777) or (NZ_AP021898_1_1777 and NZ_AP021898_1_2308).
- Two linked disacharide pentapeptide murein units (uncrosslinked, middle of chain) → D-Alanine + Two disacharide linked murein units, pentapeptide crosslinked tetrapeptide (A2pm->D-ala) (middle of chain) in the periplasm. Murein crosslinking transpeptidase 1A:(A2pm->D-ala) (periplasm), encoded by NZ_AP021898_1_1357 or NZ_AP021898_1_188 or NZ_AP021898_1_2308 or NZ_AP021898_1_566.
- H2O + Two disacharide linked murein units, pentapeptide crosslinked tetrapeptide (A2pm->D-ala) (middle of chain) → D-Alanine + Two disacharide linked murein units, tetrapeptide corsslinked tetrapeptide (A2pm->D-ala) (middle of chain) in the periplasm. Murein D,D-carboxypeptidase (murein5px4p) (periplasm) (EC 3.4.16.4), encoded by NZ_AP021898_1_1597.
- H2O + Two disacharide linked murein units, pentapeptide crosslinked tetrapeptide (A2pm->D-ala) (middle of chain) → D-Alanyl-D-alanine + Two disacharide linked murein units, tripeptide crosslinked tetrapeptide (A2pm->D-ala) (middle of chain) in the periplasm. Murein L,D-carboxypeptidase (murein5px4p) (periplasm) (EC 3.4.17.13), no gene assigned.
- Two linked disacharide pentapeptide murein units (uncrosslinked, middle of chain) → D-Alanyl-D-alanine + Two disacharide linked murein units, pentapeptide corsslinked tripeptide (A2pm->A2pm) (middle of chain) in the periplasm. Murein crosslinking transpeptidase 1B:(A2pm->A2pm) (periplasm), encoded by NZ_AP021898_1_1357 or NZ_AP021898_1_188 or NZ_AP021898_1_2308 or NZ_AP021898_1_566.
- H2O + Two linked disacharide pentapeptide murein units (uncrosslinked, middle of chain) → D-Alanine + Two linked disacharide pentapeptide and tetrapeptide murein units (uncrosslinked, middle of chain) in the periplasm. Murein D,D-carboxypeptidase (murein5p5p) (periplasm) (EC 3.4.16.4), encoded by NZ_AP021898_1_1597.
- H2O + Two linked disacharide pentapeptide and tetrapeptide murein units (uncrosslinked, middle of chain) → D-Alanine + Two linked disacharide tetrapeptide murein units (uncrosslinked, middle of chain) in the periplasm. Murein D,D-carboxypeptidase (murein5p4p) (periplasm) (EC 3.4.16.4), encoded by NZ_AP021898_1_1597.
- H2O + Two linked disacharide tetrapeptide murein units (uncrosslinked, middle of chain) → D-Alanine + Two linked disacharide tetrapeptide and tripeptide murein units (uncrosslinked, middle of chain) in the periplasm. Murein L,D-carboxypeptidase (murein4p4p) (periplasm) (EC 3.4.17.13), no gene assigned.
- Undecaprenyl-diphospho-N-acetylmuramoyl-(N-acetylglucosamine)-L-ala-D-glu-meso-2,6-diaminopimeloyl-D-ala-D-ala [cytosol] + Two linked disacharide pentapeptide murein units (uncrosslinked, middle of chain) [periplasm] → H+ [cytosol] + Undecaprenyl diphosphate [cytosol] + Three linked disacharide pentapeptide murein units (uncrosslinked, middle of chain) [periplasm]. Murein polymerizing transglycosylase 2 (three linked units), encoded by NZ_AP021898_1_1357 or NZ_AP021898_1_1777 or NZ_AP021898_1_188 or NZ_AP021898_1_2308 or (NZ_AP021898_1_1357 and NZ_AP021898_1_1777) or (NZ_AP021898_1_1777 and NZ_AP021898_1_2308).
- Three linked disacharide pentapeptide murein units (uncrosslinked, middle of chain) → 2 D-Alanine + Three disacharide linked murein units (pentapeptide crosslinked tetrapeptide (A2pm->D-ala) tetrapeptide corsslinked tetrapeptide (A2pm->D-ala)) (middle of chain) in the periplasm. Murein crosslinking transpeptidase 1A:(A2pm->D-ala) (periplasm), encoded by NZ_AP021898_1_1357 or NZ_AP021898_1_188 or NZ_AP021898_1_2308 or NZ_AP021898_1_566.
- H2O + Three disacharide linked murein units (pentapeptide crosslinked tetrapeptide (A2pm->D-ala) tetrapeptide corsslinked tetrapeptide (A2pm->D-ala)) (middle of chain) → D-Alanine + Three disacharide linked murein units (tetrapeptide crosslinked tetrapeptide (A2pm->D-ala) & tetrapeptide corsslinked tetrapeptide (A2pm->D-ala)) (middle of chain) in the periplasm. Murein D,D-carboxypeptidase (murein5px4px4p) (periplasm) (EC 3.4.16.4), encoded by NZ_AP021898_1_1597.

Genes: NZ_AP021898_1_1357, NZ_AP021898_1_188, NZ_AP021898_1_2308, NZ_AP021898_1_566, NZ_AP021898_1_1597, NZ_AP021898_1_1049, NZ_AP021898_1_1777